Starch and sucrose metabolism in Bacteroides sp HPS0048
Subsystem of AGORA2 Bacteroides sp HPS0048, a genome-scale metabolic model of Bacteroides sp HPS0048, version 2.01. It holds 14 reactions and 33 genes.

1. Amylomaltase (maltotriose), EC 2.4.1.25
   Maltose + maltotriose => D-glucose + Maltotetraose  (cytosol)
   Genes: HMPREF1214_RS22415
   MetaNetX MNXR94163

2. beta-glucosidase (methyl-alpha-D-glucoside), EC 3.2.1.21
   Water + alpha-Methyl-D-glucoside <=> D-glucose + methanol  (cytosol)
   Genes: HMPREF1214_RS18805 or HMPREF1214_RS01575 or HMPREF1214_RS23950 or HMPREF1214_RS05720 or HMPREF1214_RS14415 or HMPREF1214_RS21485 or HMPREF1214_RS02980 or HMPREF1214_RS02395 or HMPREF1214_RS03530 or HMPREF1214_RS01230 or HMPREF1214_RS08135 or HMPREF1214_RS18795
   MetaNetX MNXR94312

3. beta-glucosidase, EC 3.2.1.21
   Water + beta-Methylglucoside <=> D-glucose + methanol  (cytosol)
   Genes: HMPREF1214_RS14415 or HMPREF1214_RS21485 or HMPREF1214_RS23950 or HMPREF1214_RS01575 or HMPREF1214_RS05720 or HMPREF1214_RS18805 or HMPREF1214_RS18795 or HMPREF1214_RS08135 or HMPREF1214_RS01230 or HMPREF1214_RS03530 or HMPREF1214_RS02980 or HMPREF1214_RS02395
   MetaNetX MNXR94313

4. Maltose phosphorylase, EC 2.4.1.8
   Maltose + hydrogenphosphate <=> beta D-Glucose 1-phosphate + D-glucose  (cytosol)
   Genes: HMPREF1214_RS15170 and HMPREF1214_RS15170
   MetaNetX MNXR93724

5. alpha,alpha-Trehalose:orthophosphate beta-D-glucosyltransferase, EC 2.4.1.64
   hydrogenphosphate + Trehalose <=> beta D-Glucose 1-phosphate + D-glucose  (cytosol)
   Genes: HMPREF1214_RS15170 and HMPREF1214_RS15170
   MetaNetX MNXR93767

6. Amylomaltase (maltotetraose), EC 2.4.1.25
   Maltose + Maltotetraose => D-glucose + maltopentaose  (cytosol)
   Genes: HMPREF1214_RS22415
   MetaNetX MNXR94164

7. Amylomaltase (maltopentaose), EC 2.4.1.25
   Maltose + maltopentaose => D-glucose + Maltohexaose  (cytosol)
   Genes: HMPREF1214_RS22415
   MetaNetX MNXR94165

8. Amylomaltase (maltohexaose), EC 2.4.1.25
   Maltose + Maltohexaose => D-glucose + maltoheptaose  (cytosol)
   Genes: HMPREF1214_RS22415
   MetaNetX MNXR94166

9. 1,4-beta-D-Glucan glucohydrolase, EC 3.2.1.21
   cellobiose + Water => 2 D-glucose  (cytosol)
   Genes: HMPREF1214_RS01575 or HMPREF1214_RS23950 or HMPREF1214_RS05720 or HMPREF1214_RS18805 or HMPREF1214_RS21485 or HMPREF1214_RS14415 or HMPREF1214_RS03530 or HMPREF1214_RS01230 or HMPREF1214_RS02980 or HMPREF1214_RS02395 or HMPREF1214_RS08135 or HMPREF1214_RS18795
   MetaNetX MNXR6106

10. beta-fructofuranosidase, EC 3.2.1.26
   Water + Sucrose 6-phosphate => D-Fructose + D-Glucose 6-phosphate  (cytosol)
   Genes: HMPREF1214_RS14825
   MetaNetX MNXR82862

11. glycogen phosphorylase
   Glycogen + hydrogenphosphate => D-Glucose 1-phosphate  (cytosol)
   Genes: HMPREF1214_RS23145
   MetaNetX MNXR93939

12. Alpha-Glucosidase, EC 3.2.1.20
   Water + Maltose => 2 D-glucose  (cytosol)
   Genes: (HMPREF1214_RS01570 or HMPREF1214_RS03265 or HMPREF1214_RS09545 or HMPREF1214_RS01380 or HMPREF1214_RS17435 or HMPREF1214_RS01725 or HMPREF1214_RS06190 or HMPREF1214_RS18815 or HMPREF1214_RS08450) or (HMPREF1214_RS13695 or HMPREF1214_RS09540 or HMPREF1214_RS10360 or HMPREF1214_RS00395)
   KEGG R00028; MetaNetX MNXR101350

13. maltose O-acetyltransferase, EC 2.3.1.79
   Acetyl-CoA + Maltose <=> Acetyl-maltose + Coenzyme A  (cytosol)
   Genes: HMPREF1214_RS10530 or HMPREF1214_RS21370
   MetaNetX MNXR3392

14. Alpha, Alpha-Trehalase, EC 3.2.1.28
   Water + Trehalose => 2 D-glucose  (cytosol)
   Genes: HMPREF1214_RS19755 or (HMPREF1214_RS18800 or HMPREF1214_RS19755)
   KEGG R06103; MetaNetX MNXR95163